One subsystem of AGORA2 Streptococcus mutans DSM 20523, a genome-scale metabolic model of Streptococcus mutans DSM 20523, version 2.01: 8 reactions and 12 genes.

- D-Glutamate <-> 5-Oxo-D-proline + Water in the cytosol. D-Glutamate hydro-lyase (cyclizing), encoded by pheA [WP_002264791.1] or B093_RS0100425.
- D-Glutamate <-> L-glutamate in the cytosol. glutamate racemase (EC 5.1.1.3), encoded by 1123310.3.914.peg.
- 2-Oxoglutarate + L-alanine <-> L-glutamate + Pyruvate in the cytosol. L-Alanine Transaminase (EC 2.6.1.2), encoded by 1123310.3.1850.peg.
- ATP + L-glutamate + proton <-> ADP + L-Glutamyl 1-phosphate in the cytosol. ATP:L-glutamate 1-phosphotransferase, encoded by B093_RS0102375 or I6L88_RS07225 [WP_002280293.1].
- ATP + L-glutamate + Ammonium -> ADP + L-glutamine + proton + hydrogenphosphate in the cytosol. Glutamine Synthetase (EC 6.3.1.2), encoded by 1123310.3.473_18.peg.
- 2 L-glutamate + Nicotinamide adenine dinucleotide phosphate <-> 2-Oxoglutarate + L-glutamine + proton + Nicotinamide adenine dinucleotide phosphate - reduced in the cytosol. L-Glutamate:NADP+ oxidoreductase (transaminating) (EC 1.4.1.13), encoded by (B093_RS0102350 or B093_RS0102355) and unknown gene.
- L-glutamate + Water + Nicotinamide adenine dinucleotide phosphate <-> 2-Oxoglutarate + proton + Nicotinamide adenine dinucleotide phosphate - reduced + Ammonium in the cytosol. glutamate dehydrogenase (NADP) (EC 1.4.1.4), encoded by 1123310.3.1448_8.peg.
- 2-Oxoglutarate + L-glutamine + proton + Nicotinamide adenine dinucleotide - reduced -> 2 L-glutamate + Nicotinamide adenine dinucleotide in the cytosol. glutamate synthase (NADH2) (EC 1.4.1.13), encoded by 1123310.3.471_2.peg or 1123310.3.472_1.peg.

Genes: 1123310.3.1850.peg, B093_RS0102375, I6L88_RS07225, 1123310.3.473_18.peg, 1123310.3.1448_8.peg, pheA, B093_RS0100425, B093_RS0102350, B093_RS0102355, 1123310.3.914.peg, 1123310.3.471_2.peg, 1123310.3.472_1.peg

Subsystem: Glutamate metabolism